Others in Escherichia coli KTE162
Subsystem of AGORA2 Escherichia coli KTE162, a genome-scale metabolic model of Escherichia coli KTE162, version 2.01. It holds 6 reactions and 8 genes.

reaction | equation | compartment | EC | gene rule | PMID
CRNCDH: Carnityl-CoA dehydratse | L-Carnitinyl-CoA <=> crotonobetainyl-CoA + H2O | cytosol | 4.2.1.149 | WP_000004399.1 or A31I_RS22345 | -
DHBS: 2,3-dihydroxybenzoate adenylate synthase | 2,3-Dihydroxybenzoate + ATP + H+ => (2,3-Dihydroxybenzoyl)adenylate + Diphosphate | cytosol | 2.7.7.58 | A31I_RS19190 | -
PARGIH: Protein arginine iminohydrolase | L-Arginyl-Protein + H2O + H+ <=> Ammonium + Protein L-citrulline | cytosol | - | A31I_RS19535 | -
PRODTHLOX: NADPH protein-disulfide oxidoreductase | NADP+ + Protein dithiol <=> H+ + NADPH + Protein disulfide | cytosol | - | A31I_RS00935 | -
TPRDPCOAS: triphosphoribosyl-dephospho-CoA synthase | ATP + Dephospho-CoA + H+ <=> Adenine + 2-(5-triphosphoribosyl)-3-dephospho-CoA | cytosol | - | A31I_RS09610 or WP_001295473.1 | -
TRDOXOX: Peptide-methionine thioredoxin-disulfide S-oxidoreductase | H2O + Peptide-L-methionine + Oxidized thioredoxin <=> Peptide-L-methionine (R)-S-oxide + Reduced thioredoxin | cytosol | - | A31I_RS13470 | -

Genes: WP_000004399.1, A31I_RS22345, A31I_RS19190, A31I_RS19535, A31I_RS00935, A31I_RS09610, WP_001295473.1, A31I_RS13470